Phosphate and sulfur in an organism or community that the file does not name
Subsystem of P2_A5 (Mvgnu/glyclact), a genome-scale metabolic model of an organism or community that the file does not name. It holds 3 reactions and 1 gene.
The model file names no subsystems; reactions are grouped by the subsystem or pathway that their identifiers have in BiGG, VMH, KEGG or MetaCyc, so a group may be only a fragment of its pathway.

- Flavin mononucleotide reduced C17H21N4O9P + O2 + Taurine -> Aminoacetaldehyde C2H5NO + FMN C17H19N4O9P + H2O + H+ + Sulfite in the cytosol. FMN dependent monooxygenase  taurine, no gene assigned. MetaNetX MNXR99492.
- 3 H2O + Hydrogen sulfide + 3 NADP+ <-> 5 H+ + 3 NADPH + Sulfite in the cytosol. Sulfite reductase  NADPH2 (EC 1.8.1.2), encoded by AIJAFFKC_00433. Rhea 13801, 13802; KEGG R00858; MetaNetX MNXR104650.
- Flavin mononucleotide reduced C17H21N4O9P + Methanesulfonate + O2 -> Formaldehyde + FMN C17H19N4O9P + H2O + H+ + Sulfite in the cytosol. FmnRD dependent monooxygenase  methanesulfonate, no gene assigned. MetaNetX MNXR99497.